One subsystem of blankName (JBiaggi/GECKO), a genome-scale metabolic model of Yarrowia lipolytica CLIB122: 17 reactions and 9 genes.

1. dihydroneopterin aldolase
   7,8-dihydroneopterin [mitochondrion] + 45.6848 prot_Q6CI15 [cytoplasm] => 2-amino-6-(hydroxymethyl)-7,8-dihydropteridin-4-ol [mitochondrion] + glycolaldehyde [mitochondrion]
   Genes: YALI0A02541g

2. 2-amino-4-hydroxy-6-hydroxymethyldihydropteridine diphosphokinase
   2-amino-6-(hydroxymethyl)-7,8-dihydropteridin-4-ol [mitochondrion] + ATP [mitochondrion] + 25.9013 prot_Q6CI15 [cytoplasm] => H+_p+1 [mitochondrion] + (2-amino-4-hydroxy-7,8-dihydropteridin-6-yl)methyl trihydrogen diphosphate [mitochondrion] + AMP [mitochondrion]
   Genes: YALI0A02541g

3. dihydrofolate reductase
   NADPH [mitochondrion] + H+_p+1 [mitochondrion] + dihydrofolic acid [mitochondrion] + 0.0270973 prot_Q6CC38 [cytoplasm] => THF [mitochondrion] + NADP(+) [mitochondrion]
   Genes: YALI0C12771g

4. dihydropteroate synthase
   (2-amino-4-hydroxy-7,8-dihydropteridin-6-yl)methyl trihydrogen diphosphate [mitochondrion] + 4-aminobenzoate [mitochondrion] + 46.5695 prot_Q6CI15 [cytoplasm] => diphosphate [mitochondrion] + 7,8-dihydropteroate [mitochondrion]
   Genes: YALI0A02541g

5. dihydropteroate synthase
   2-amino-6-(hydroxymethyl)-7,8-dihydropteridin-4-ol [mitochondrion] + 4-aminobenzoate [mitochondrion] + 25.9013 prot_Q6CI15 [cytoplasm] => H2O [mitochondrion] + 7,8-dihydropteroate [mitochondrion]
   Genes: YALI0A02541g

6. dihydroneopterin monophosphate dephosphorylase
   H2O + 7,8-dihydroneopterin 3'-phosphate + 32.591 prot_Q6C3M9 => 7,8-dihydroneopterin + phosphate  (cytoplasm)
   Genes: YALI0E33495g

7. GTP cyclohydrolase I
   GTP + H2O + 15.9574 prot_Q6CHC2 => H+_p+1 + 7,8-dihydroneopterin 3'-triphosphate + formate  (cytoplasm)
   Genes: YALI0A10310g

8. tetrahydrofolate:L-glutamate gamma-ligase (ADP-forming) (reversible)
   H+_p+1 + ADP + phosphate + 5,6,7,8-tetrahydrofolyl-L-glutamic acid + 24.7618 prot_Q6CHD4 => ATP + THF + L-glutamate  (cytoplasm)
   Genes: YALI0A10032g

9. tetrahydrofolate:L-glutamate gamma-ligase (ADP-forming)
   ATP + THF + L-glutamate + 92.7342 prot_Q6CHD4 => H+_p+1 + ADP + phosphate + 5,6,7,8-tetrahydrofolyl-L-glutamic acid  (cytoplasm)
   Genes: YALI0A10032g

10. tetrahydrofolate:L-glutamate gamma-ligase (ADP-forming) (reversible)
   H+_p+1 + ADP + phosphate + 5,6,7,8-tetrahydrofolyl-L-glutamic acid + 4.77775 prot_Q6C4Q7 => ATP + THF + L-glutamate  (cytoplasm)
   Genes: YALI0E24497g

11. tetrahydrofolate:L-glutamate gamma-ligase (ADP-forming)
   ATP + THF + L-glutamate + 6.55137 prot_Q6C4Q7 => H+_p+1 + ADP + phosphate + 5,6,7,8-tetrahydrofolyl-L-glutamic acid  (cytoplasm)
   Genes: YALI0E24497g

12. dihydrofolate reductase
   H+_p+1 + NADPH + dihydrofolic acid + 0.0270973 prot_Q6CC38 => NADP(+) + THF  (cytoplasm)
   Genes: YALI0C12771g

13. dihydrofolate synthase
   ATP + 7,8-dihydropteroate + L-glutamate + 138.312 prot_Q6CHD4 => H+_p+1 + ADP + phosphate + dihydrofolic acid  (cytoplasm)
   Genes: YALI0A10032g

14. dihydrofolate synthase
   ATP + 7,8-dihydropteroate + L-glutamate + 6.55137 prot_Q6C4Q7 => H+_p+1 + ADP + phosphate + dihydrofolic acid  (cytoplasm)
   Genes: YALI0E24497g

15. alkaline phosphatase (dihydroneopterin)
   7,8-dihydroneopterin 3'-triphosphate + 3 H2O + 111.124 prot_Q6C1F6 => 2 H+_p+1 + 7,8-dihydroneopterin + 3 phosphate  (cytoplasm)
   Genes: YALI0F16709g

16. 4-amino-4-deoxychorismate synthase
   chorismate + L-glutamine + 3.0124 prot_Q6CHS7 => 4-amino-4-deoxychorismate + L-glutamate  (cytoplasm)
   Genes: YALI0A05379g

17. 4-aminobenzoate synthase
   4-amino-4-deoxychorismate + 0.520875 prot_Q6C8W9 => H+_p+1 + 4-aminobenzoate + pyruvate  (cytoplasm)
   Genes: YALI0D16269g

Subsystem: Folate biosynthesis